Ubiquinone and other terpenoid-quinone biosynthesis in Klebsiella sp M5al
Subsystem of AGORA2 Klebsiella sp M5al, a genome-scale metabolic model of Klebsiella sp M5al, version 2.01. It holds 22 reactions and 17 genes.
Reactions are grouped by the subsystem they have in other AGORA2 strains.

reaction | equation | compartment | EC | gene rule | PMID
oxidoreductase | 2-Octaprenyl-3-methyl-6-methoxy-1,4-benzoquinone + NADPH + O2 → H2O + NADP+ + 2-Octaprenyl-3-methyl-5-hydroxy-6-methoxy-1,4-benzoquinone | cytoplasm | 1.14.13.- | Klebsiella_sp_M5al__.RAST.CDS.1594 | -
3-demethylubiquinone-9 3-o-methyltransferase | S-Adenosyl-L-methionine + 2-Octaprenyl-3-methyl-5-hydroxy-6-methoxy-1,4-benzoquinone ⇌ S-Adenosyl-L-homocysteine + Ubiquinone-8 | cytoplasm | 2.1.1.64 | Klebsiella_sp_M5al__.RAST.CDS.3999 | -
Chorismate pyruvate lyase | chorismate → 4-hydroxybenzoate + Pyruvate | cytoplasm | 4.1.3.40 | Klebsiella_sp_M5al__.RAST.CDS.339 | -
Hydroxybenzoate octaprenyltransferase | 4-hydroxybenzoate + all-trans-Octaprenyl diphosphate → 3-Octaprenyl-4-hydroxybenzoate + Diphosphate | cytoplasm | 2.5.1.39 | Klebsiella_sp_M5al__.RAST.CDS.340 | -
Octaprenyl-hydroxybenzoate decarboxylase | 3-Octaprenyl-4-hydroxybenzoate + H+ → 2-Octaprenylphenol + CO2 | cytoplasm | 4.1.1.- | Klebsiella_sp_M5al__.RAST.CDS.253 or Klebsiella_sp_M5al__.RAST.CDS.4523 or Klebsiella_sp_M5al__.RAST.CDS.4763 or Klebsiella_sp_M5al__.RAST.CDS.4088 | -
R04987 | 2-Octaprenylphenol + H+ + NADPH + O2 → 2-Octaprenyl-6-hydroxyphenol + H2O + NADP+ | cytoplasm | 1.14.13.- | Klebsiella_sp_M5al__.RAST.CDS.247 | -
2-octaprenyl-6-hydroxyphenol methylase | 2-Octaprenyl-6-hydroxyphenol + S-Adenosyl-L-methionine → 2-Octaprenyl-6-methoxyphenol + S-Adenosyl-L-homocysteine + H+ | cytoplasm | 2.1.1.222, 2.1.1.64 | Klebsiella_sp_M5al__.RAST.CDS.3999 | -
2-octaprenyl-6-methoxyphenol hydroxylase | 2-Octaprenyl-6-methoxyphenol + O2 → 2-Octaprenyl-6-methoxy-1,4-benzoquinone + H2O | cytoplasm | 1.14.13.- | Klebsiella_sp_M5al__.RAST.CDS.4786 | -
2-octaprenyl-6-methoxyphenol hydroxylase (anaerobic) | 2-Octaprenyl-6-methoxyphenol + 2 ATP + 3 H2O + NAD+ → 2-Octaprenyl-6-methoxy-1,4-benzoquinol + 2 ADP + 3 H+ + NADH + 2 phosphate | cytoplasm | 1.14.13.- | - | -
2-Octaprenyl-6-methoxy-benzoquinol methylase | 2-Octaprenyl-6-methoxy-1,4-benzoquinol + S-Adenosyl-L-methionine → 2-Octaprenyl-3-methyl-6-methoxy- 1,4-benzoquinol + S-Adenosyl-L-homocysteine + H+ | cytoplasm | 2.1.1.201 | - | -
2-Octaprenyl-3-methyl-6-methoxy-1,4-benzoquinol hydroxylase (anaerobic) | 2-Octaprenyl-3-methyl-6-methoxy- 1,4-benzoquinol + 2 ATP + 3 H2O + NAD+ → 2-Octaprenyl-3-methyl-5-hydroxy-6-methoxy-1,4-benzoquinol + 2 ADP + 3 H+ + NADH + 2 phosphate | cytoplasm | 1.14.13.- | - | -
3-Dimethylubiquinonol 3-methyltransferase | 2-Octaprenyl-3-methyl-5-hydroxy-6-methoxy-1,4-benzoquinol + S-Adenosyl-L-methionine → S-Adenosyl-L-homocysteine + H+ + Ubiquinol-8 | cytoplasm | 2.1.1.64 | - | -
2-Octaprenylphenol hydroxylase (anaerobic) | 2-Octaprenylphenol + 2 ATP + 3 H2O + NAD+ → 2-Octaprenyl-6-hydroxyphenol + 2 ADP + 3 H+ + NADH + 2 phosphate | cytoplasm | - | - | -
isochorismate synthase | chorismate ⇌ Isochorismate | cytoplasm | 5.4.99.6 | Klebsiella_sp_M5al__.RAST.CDS.4030 or Klebsiella_sp_M5al__.RAST.CDS.1517 or Klebsiella_sp_M5al__.RAST.CDS.4030 | -
2-succinyl-5-enolpyruvyl-6-hydroxy-3-cyclohexene-1-carboxylic-acid synthase | 2-Oxoglutarate + H+ + Isochorismate → 2-Succinyl-5-enolpyruvyl-6-hydroxy-3-cyclohexene-1-carboxylate + CO2 | cytoplasm | 2.2.1.9 | Klebsiella_sp_M5al__.RAST.CDS.4029 | -
2-succinyl-6-hydroxy-2,4-cyclohexadiene-1-carboxylate synthase | 2-Succinyl-5-enolpyruvyl-6-hydroxy-3-cyclohexene-1-carboxylate → 2-Succinyl-6-hydroxy-2,4-cyclohexadiene-1-carboxylate + Pyruvate | cytoplasm | 4.2.99.20 | Klebsiella_sp_M5al__.RAST.CDS.4028 | -
O-succinylbenzoate-CoA synthase | 2-Succinyl-6-hydroxy-2,4-cyclohexadiene-1-carboxylate → H2O + o-Succinylbenzoate | cytoplasm | 4.2.1.- | Klebsiella_sp_M5al__.RAST.CDS.4026 | -
o-succinylbenzoate-CoA ligase | ATP + CoA + o-Succinylbenzoate → AMP + Diphosphate + O-Succinylbenzoyl-CoA | cytoplasm | 6.2.1.26 | Klebsiella_sp_M5al__.RAST.CDS.4025 | -
1,4-dihydroxy-2-naphthoyl-CoA synthase | H+ + O-Succinylbenzoyl-CoA → 1,4-Dihydroxy-2-naphthoyl-CoA + H2O | cytoplasm | - | Klebsiella_sp_M5al__.RAST.CDS.4027 | -
naphthoate synthase | O-Succinylbenzoyl-CoA → CoA + 1,4-Dihydroxy-2-naphthoate | cytoplasm | 4.1.3.36 | Klebsiella_sp_M5al__.RAST.CDS.4027 | -
1,4-dihydroxy-2-naphthoate octaprenyltransferase | 1,4-Dihydroxy-2-naphthoate + H+ + all-trans-Octaprenyl diphosphate → 2-Demethylmenaquinol 8 + CO2 + Diphosphate | cytoplasm | 2.5.1.74 | - | -
S-adenosylmethione:2-demthylmenaquinole methyltransferase (menaquinone 8) | 2-Demethylmenaquinol 8 + S-Adenosyl-L-methionine → S-Adenosyl-L-homocysteine + H+ + Menaquinol 8 | cytoplasm | 2.1.1.163 | - | -